Path2Models BMID000000142531: Geraniol degradation
Organism: Alteromonas macleodii (strain English Channel 673)
3 reactions and 5 genes.
The model assigns no subsystems; reactions are grouped by the KEGG pathway of their KEGG reaction, so a group may be only a fragment of its pathway. Arrows are two-way because the pipeline did not curate directions.

- H(+) + NADH(2-) + 5-methyl-3-oxo-4-hexenoyl-CoA <=> 3-hydroxy-5-methylhex-4-enoyl-CoA + NAD(+) in the intracellular. 3-hydroxy-5-methylhex-4-enoyl-CoA:NAD+ oxidoreductase (EC 1.1.1.35), encoded by AMEC673_02395 or AMEC673_05875.
- H2O + (2E)-5-methylhexa-2,4-dienoyl-CoA <=> 3-hydroxy-5-methylhex-4-enoyl-CoA in the intracellular. 3-hydroxy-5-methylhex-4-enoyl-CoA hydro-lyase (EC 4.2.1.-, 4.2.1.17), encoded by AMEC673_02395 or AMEC673_05875 or AMEC673_12185 or AMEC673_13715.
- 4 H(+) + acetate + 7-methyl-3-oxooct-6-enoyl-CoA OK <=> 4 H(+) + 3-hydroxy-3-(4-methylpent-3-en-1-yl)glutaryl-CoA(5-) in the intracellular. 3-hydroxy-3-(4-methylpent-3-en-1-yl)glutaryl-CoA acetate-lyase (7-methyl-3-oxooct-6-enoyl-CoA-forming) (EC 4.1.3.26, 4.1.3.4), encoded by AMEC673_07665.

Genes: AMEC673_02395, AMEC673_05875, AMEC673_12185, AMEC673_13715, AMEC673_07665